ModelinRefCondition_sl2a6o_c (bgoli/cbmpy-dev): Anaplerotic Reactions
Organism: an organism or community that the file does not name
3 reactions.
The model file names no subsystems; reactions are grouped by the subsystem or pathway that their identifiers have in BiGG, VMH, KEGG or MetaCyc, so a group may be only a fragment of its pathway.

1. phosphoenolpyruvate carboxylase, EC 4.1.1.31
   CO2 + H2O + Phosphoenolpyruvate => H+ + Phosphate + Oxaloacetate  (cytosol)

2. inorganic diphosphatase, EC 3.6.1.1
   H2O + Diphosphate => H+ + 2 Phosphate  (cytosol)

3. malic enzyme (NAD), EC 1.1.1.38, 1.1.1.39
   Nicotinamide adenine dinucleotide phosphate + L-Malate => CO2 + Nicotinamide adenine dinucleotide phosphate - reduced + Pyruvate  (cytosol)